Folate metabolism in Escherichia coli DEC12E
Subsystem of AGORA2 Escherichia coli DEC12E, a genome-scale metabolic model of Escherichia coli DEC12E, version 2.01. It holds 29 reactions and 33 genes.

1. 4-amino-4-deoxychorismate synthase (ADCS), EC 2.6.1.85
   chorismate + L-glutamine → 4-amino-4-deoxychorismate + L-glutamate  (cytosol)
   Genes: 868195.3.2141_22.peg or 868195.3.3912_21.peg

2. 4-aminobenzoate synthase (ADCL), EC 4.1.3.38
   4-amino-4-deoxychorismate → 4-Aminobenzoate + H+ + Pyruvate  (cytosol)
   Genes: 868195.3.1085.peg

3. dihydropteroate synthase (DHPS), EC 2.5.1.15
   2-Amino-4-hydroxy-6-hydroxymethyl-7,8-dihydropteridine + 4-Aminobenzoate → Dihydropteroate + H2O  (cytosol)
   Genes: (WP_000764733.1 or BE06_RS19240 or WP_000259027.1) or WP_000445231.1

4. dihydrofolate synthase (DHFS), EC 6.3.2.12
   ATP + Dihydropteroate + L-glutamate → ADP + 7,8-Dihydrofolate + H+ + phosphate  (cytosol)
   Genes: 868195.3.2806_11_19.peg

5. dihydrofolate reductase (DHFOR2), EC 1.5.1.3
   7,8-Dihydrofolate + NADP+ ⇌ Folate + NADPH  (cytosol)
   Genes: BE06_RS09955 or (WP_000624375.1 or BE06_RS00845)

6. Dihydrofolate Reductase (DHFR), EC 1.5.1.3
   7,8-Dihydrofolate + H+ + NADPH ⇌ NADP+ + 5,6,7,8-Tetrahydrofolate  (cytosol)
   Genes: 868195.3.161_12.peg

7. 5-Formyltetrahydrofolate:L-glutamate N-formiminotransferase (5MTHFGLUNFT)
   5-formyltetrahydrofolate(2-) + L-glutamate ⇌ H+ + N-Formyl-L-glutamate + 5,6,7,8-Tetrahydrofolate  (cytosol)
   Genes: WP_000004454.1 or BE06_RS19790

8. TetrahydrofolateL-glutamate gamma-ligase (ADP-forming) (FPGS_tm), EC 6.3.2.17
   ATP + L-glutamate + 5,6,7,8-Tetrahydrofolate → ADP + H+ + phosphate + Tetrahydrofolyl-[Glu](2)  (cytosol)
   Genes: 868195.3.2806_11_19.peg

9. Glutamate formiminotransferase (EC 2.1.2.5) @ Glutamate formyltransferase (GLUFORT)
   5-Formiminotetrahydrofolate + L-glutamate ⇌ N-Formimidoyl-L-glutamate + H+ + 5,6,7,8-Tetrahydrofolate  (cytosol)
   Genes: WP_000004454.1 or BE06_RS19790

10. Glycine Cleavage System (GLYCL), EC 2.1.2.10
   Glycine + NAD+ + 5,6,7,8-Tetrahydrofolate → CO2 + 5,10-Methylenetetrahydrofolate + NADH + Ammonium  (cytosol)
   Genes: WP_001028614.1 or BE06_RS15305

11. methylenetetrahydrofolate reductase NADPH2 (METFR), EC 1.5.1.20
   5-Methyltetrahydrofolate + NADP+ ⇌ 2 H+ + 5,10-Methylenetetrahydrofolate + NADPH  (cytosol)
   Genes: BE06_RS23420 or WP_000007525.1

12. Methylenetetrahydrofolate Dehydrogenase (NADP) (MTHFD), EC 1.5.1.5
   5,10-Methylenetetrahydrofolate + NADP+ ⇌ 5,10-Methenyltetrahydrofolate + NADPH  (cytosol)
   Genes: BE06_RS01940 and BE06_RS01940

13. aminomethyltransferase (FOMETR)
   5-formyltetrahydrofolate(2-) + H+ ⇌ H2O + 5,10-Methenyltetrahydrofolate  (cytosol)
   Genes: WP_001028614.1 or BE06_RS15305

14. Methenyltetrahydrofolate Cyclohydrolase (MTHFC), EC 3.5.4.9
   H2O + 5,10-Methenyltetrahydrofolate ⇌ 10-Formyltetrahydrofolate + H+  (cytosol)
   Genes: BE06_RS01940 and BE06_RS01940

15. Folylpolyglutamate Synthetase (10Fthf) (FPGS7), EC 6.3.2.17
   10-Formyltetrahydrofolate + ATP + 4 L-glutamate → 10-formyltetrahydrofolate-[Glu](5) + ADP + 3 H2O + H+ + phosphate  (cytosol)
   Genes: BE06_RS14435 and BE06_RS14435

16. formyltetrahydrofolate deformylase (FTHFD), EC 3.5.1.10
   10-Formyltetrahydrofolate + H2O → Formate + H+ + 5,6,7,8-Tetrahydrofolate  (cytosol)
   Genes: WP_000555849.1 or BE06_RS06500

17. rxn03005 (THFHL)
   N2-Formyl-N1-(5-phospho-D-ribosyl)glycinamide + 2 H+ + 5,6,7,8-Tetrahydrofolate ⇌ N1-(5-Phospho-D-ribosyl)glycinamide + H2O + 5,10-Methenyltetrahydrofolate  (cytosol)
   Genes: WP_001028614.1 or BE06_RS15305

18. dihydropteroate synthase (FOLD3), EC 2.5.1.15
   2-Amino-4-hydroxy-6-hydroxymethyl-7,8-dihydropteridine diphosphate + 4-Aminobenzoate → Dihydropteroate + Diphosphate  (cytosol)
   Genes: 868195.3.3754.peg

19. alkaline phosphatase (Dihydroneopterin) (AKP1), EC 3.1.3.1
   7,8-dihydroneopterin 3-triphosphate(4-) + 3 H2O → Dihydroneopterin + 2 H+ + 3 phosphate  (cytosol)
   Genes: WP_000814412.1 or BE06_RS08750

20. dihydroneopterin aldolase (DHNPA), EC 4.1.2.25
   Dihydroneopterin → 2-Amino-4-hydroxy-6-hydroxymethyl-7,8-dihydropteridine + glycolaldehyde  (cytosol)
   Genes: 868195.3.3601_7.peg

21. 2-amino-4-hydroxy-6-hydroxymethyldihydropteridine diphosphokinase (HPPK), EC 2.7.6.3
   2-Amino-4-hydroxy-6-hydroxymethyl-7,8-dihydropteridine + ATP → 2-Amino-4-hydroxy-6-hydroxymethyl-7,8-dihydropteridine diphosphate + AMP + H+  (cytosol)
   Genes: 868195.3.258.peg

22. Meso-diaminopimelate D-dehydrogenase (DAPMDH), EC 1.4.1.16
   meso-2,6-Diaminoheptanedioate + H2O + NADP+ ⇌ H+ + L-2-Amino-6-oxopimelate + NADPH + Ammonium  (cytosol)
   Genes: 868195.3.3329.peg

23. Dihydroneopterin triphosphate pyrophosphatase (DNTPPA), EC 3.6.1.-
   7,8-dihydroneopterin 3-triphosphate(4-) + H2O → Dihydroneopterin monophosphate + H+ + Diphosphate  (cytosol)

24. Dihydroneopterin monophosphate dephosphorylase (DNMPPA), EC 3.6.1.-
   Dihydroneopterin monophosphate + H2O → Dihydroneopterin + phosphate  (cytosol)

25. 5-Formethyltetrahydrofolate Cyclo-Ligase (FTHFCL), EC 6.3.3.2
   5-formyltetrahydrofolate(2-) + ATP → ADP + 5,10-Methenyltetrahydrofolate + phosphate  (cytosol)
   Genes: BE06_RS17490 or WP_000192748.1

26. GTP 7, 8-8, 9-Dihydrolase (r0120), EC 3.5.4.16
   GTP + H2O → Formamidopyrimidine nucleoside triphosphate  (cytosol)
   Genes: BE06_RS13645 or (BE06_RS21885 or WP_001065693.1)

27. Formamidopyrimidine Nucleoside Triphosphate 7, 8-8, 9-Dihydrolase (r0775), EC 3.5.4.16
   Formamidopyrimidine nucleoside triphosphate + H2O → 2,5-Diaminopyrimidine nucleoside triphosphate + Formate + H+  (cytosol)
   Genes: BE06_RS13645 or (BE06_RS21885 or WP_001065693.1)

28. GTP 7, 8-8, 9-Dihydrolase (r0777), EC 3.5.4.16
   2,5-Diaminopyrimidine nucleoside triphosphate → 2,5-Diamino-6-(5-triphosphoryl-3,4-trihydroxy-2-oxopentyl)- amino-4-oxopyrimidine  (cytosol)
   Genes: BE06_RS13645 or (WP_001065693.1 or BE06_RS21885)

29. 2-Amino-4-Hydroxy-6- (Erythro-1, 2, 3-Trihydroxypropyl) Dihydropteridine Triphosphate 7, 8-8, 9-Dihydrolase (r0708), EC 3.5.4.16
   7,8-dihydroneopterin 3-triphosphate(4-) + H2O → 2,5-Diamino-6-(5-triphosphoryl-3,4-trihydroxy-2-oxopentyl)- amino-4-oxopyrimidine  (cytosol)
   Genes: BE06_RS13645 or (WP_001065693.1 or BE06_RS21885)

Genes: WP_000004454.1, BE06_RS19790, 868195.3.1085.peg, 868195.3.2141_22.peg, 868195.3.3912_21.peg, WP_000814412.1, BE06_RS08750, 868195.3.3329.peg, BE06_RS09955, WP_000624375.1, BE06_RS00845, 868195.3.161_12.peg, 868195.3.2806_11_19.peg, 868195.3.3601_7.peg, WP_000764733.1, BE06_RS19240, WP_000259027.1, WP_000445231.1, 868195.3.3754.peg, WP_001028614.1, BE06_RS15305, BE06_RS14435, BE06_RS17490, WP_000192748.1, WP_000555849.1, BE06_RS06500, 868195.3.258.peg, BE06_RS23420, WP_000007525.1, BE06_RS01940, BE06_RS13645, BE06_RS21885, WP_001065693.1